# Carbon metabolism - Desulfomicrobium orale
KEGG pathway doa01200
Organism: Desulfomicrobium orale (Prokaryotes > Bacteria > Thermodesulfobacteriota > Desulfomicrobium)
The steps and any description are KEGG's general ones. This genome's genes are matched to them by orthology.
Class: Pathway map

[Pentose phosphate pathway (Pentose phosphate cycle) (module M00004, complete in this genome)]
(1) beta-D-Glucose 6-phosphate => D-Glucono-1,5-lactone 6-phosphate. beta-D-Glucose 6-phosphate + NADP+ <=> D-Glucono-1,5-lactone 6-phosphate + NADPH + H+ (R02736, EC 1.1.1.363, 1.1.1.49). Catalysed by glucose-6-phosphate 1-dehydrogenase: AXF15_09040. Alternatively: beta-D-Glucose 6-phosphate + NAD+ <=> D-Glucono-1,5-lactone 6-phosphate + NADH + H+ (R10907, EC 1.1.1.363). Catalysed by glucose-6-phosphate 1-dehydrogenase: AXF15_09040.
(2) D-Glucono-1,5-lactone 6-phosphate => 6-Phospho-D-gluconate. D-Glucono-1,5-lactone 6-phosphate + H2O <=> 6-Phospho-D-gluconate (R02035, EC 3.1.1.31). Catalysed by 6-phosphogluconolactonase: AXF15_09035.
(3) 6-Phospho-D-gluconate => D-Ribulose 5-phosphate. 6-Phospho-D-gluconate + NADP+ <=> D-Ribulose 5-phosphate + CO2 + NADPH + H+ (R01528, EC 1.1.1.44). Catalysed by 6-phosphogluconate dehydrogenase: AXF15_07220. Alternatively: 6-Phospho-D-gluconate + NAD+ <=> D-Ribulose 5-phosphate + CO2 + NADH + H+ (R10221, EC 1.1.1.343). Catalysed by 6-phosphogluconate dehydrogenase: AXF15_07220.
(4) D-Ribulose 5-phosphate <=> D-Xylulose 5-phosphate (R01529, EC 5.1.3.1). Catalysed by ribulose-phosphate 3-epimerase: AXF15_04770.
(5) From the product of step 3: D-Ribulose 5-phosphate <=> D-Ribose 5-phosphate. D-Ribose 5-phosphate <=> D-Ribulose 5-phosphate (R01056, EC 5.3.1.6). Catalysed by ribose 5-phosphate isomerase B: AXF15_09295.
(6) D-Ribose 5-phosphate + D-Xylulose 5-phosphate <=> Sedoheptulose 7-phosphate + D-Glyceraldehyde 3-phosphate. Sedoheptulose 7-phosphate + D-Glyceraldehyde 3-phosphate <=> D-Ribose 5-phosphate + D-Xylulose 5-phosphate (R01641, EC 2.2.1.1). Catalysed by transketolase: AXF15_09290.
(7) Sedoheptulose 7-phosphate + D-Glyceraldehyde 3-phosphate <=> D-Erythrose 4-phosphate + D-Fructose 6-phosphate (R08575, EC 2.2.1.2). Catalysed by transaldolase: AXF15_00195.
(8) D-Erythrose 4-phosphate + D-Xylulose 5-phosphate <=> D-Fructose 6-phosphate + D-Glyceraldehyde 3-phosphate. D-Fructose 6-phosphate + D-Glyceraldehyde 3-phosphate <=> D-Erythrose 4-phosphate + D-Xylulose 5-phosphate (R01067, EC 2.2.1.1). Catalysed by transketolase: AXF15_09290.
(9) D-Fructose 6-phosphate <=> alpha-D-Glucose 6-phosphate. alpha-D-Glucose 6-phosphate <=> D-Fructose 6-phosphate (R13199, EC 5.3.1.9). Catalysed by glucose-6-phosphate isomerase: pgi (AXF15_03505).
(10) alpha-D-Glucose 6-phosphate <=> beta-D-Glucose 6-phosphate (R02739, EC 5.3.1.9). Catalysed by glucose-6-phosphate isomerase: pgi.

[Glycolysis (Embden-Meyerhof pathway), glucose => pyruvate (module M00001, complete in this genome)]
(1) alpha-D-Glucose => alpha-D-Glucose 6-phosphate. ATP + alpha-D-Glucose <=> ADP + alpha-D-Glucose 6-phosphate (R01786, EC 2.7.1.2). Catalysed by glucokinase: AXF15_11170.
(2) alpha-D-Glucose 6-phosphate <=> D-Fructose 6-phosphate. Reaction R13199 (pgi), as in step 9 of module M00004.
(3) D-Fructose 6-phosphate => D-Fructose 1,6-bisphosphate. ATP + D-Fructose 6-phosphate <=> ADP + D-Fructose 1,6-bisphosphate (R00756, EC 2.7.1.11). Catalysed by 6-phosphofructokinase 1: AXF15_12590; ATP-dependent phosphofructokinase / diphosphate-dependent phosphofructokinase: AXF15_13030.
(4) D-Fructose 1,6-bisphosphate <=> Glycerone phosphate + D-Glyceraldehyde 3-phosphate (R01068, EC 4.1.2.13). Catalysed by fructose-bisphosphate aldolase, class II: AXF15_05170; fructose-bisphosphate aldolase, class I: AXF15_03895; fructose-bisphosphate aldolase / 2-amino-3,7-dideoxy-D-threo-hept-6-ulosonate synthase: AXF15_05895.
(5) Glycerone phosphate <=> D-Glyceraldehyde 3-phosphate. D-Glyceraldehyde 3-phosphate <=> Glycerone phosphate (R01015, EC 5.3.1.1). Catalysed by triosephosphate isomerase (TIM): AXF15_07605.
(6) D-Glyceraldehyde 3-phosphate <=> 3-Phospho-D-glyceroyl phosphate. D-Glyceraldehyde 3-phosphate + Orthophosphate + NAD+ <=> 3-Phospho-D-glyceroyl phosphate + NADH + H+ (R01061, EC 1.2.1.12). Catalysed by glyceraldehyde 3-phosphate dehydrogenase (phosphorylating): AXF15_03730, AXF15_05165.
(7) 3-Phospho-D-glyceroyl phosphate <=> 3-Phospho-D-glycerate. ATP + 3-Phospho-D-glycerate <=> ADP + 3-Phospho-D-glyceroyl phosphate (R01512, EC 2.7.2.3). Catalysed by phosphoglycerate kinase: pgk (AXF15_07600).
(8) 3-Phospho-D-glycerate <=> 2-Phospho-D-glycerate. 2-Phospho-D-glycerate <=> 3-Phospho-D-glycerate (R01518, EC 5.4.2.12). Catalysed by 2,3-bisphosphoglycerate-independent phosphoglycerate mutase: AXF15_11900; 2,3-bisphosphoglycerate-independent phosphoglycerate mutase: AXF15_01950.
(9) 2-Phospho-D-glycerate <=> Phosphoenolpyruvate. 2-Phospho-D-glycerate <=> Phosphoenolpyruvate + H2O (R00658, EC 4.2.1.11). Catalysed by enolase 1/2/3: eno (AXF15_03570).
(10) Phosphoenolpyruvate => Pyruvate. ATP + Pyruvate <=> ADP + Phosphoenolpyruvate (R00200, EC 2.7.1.40). Catalysed by pyruvate kinase: AXF15_05345.

[Glycine cleavage system (module M00621, complete in this genome)]
(1) Glycine + Lipoylprotein <=> [Protein]-S8-aminomethyldihydrolipoyllysine + CO2 (R03425, EC 1.4.4.2). Catalysed by glycine cleavage system P protein (glycine dehydrogenase) subunit 1: AXF15_09550; glycine cleavage system P protein (glycine dehydrogenase) subunit 2: AXF15_09545.
(2) [Protein]-S8-aminomethyldihydrolipoyllysine + Tetrahydrofolate <=> Dihydrolipoylprotein + 5,10-Methylenetetrahydrofolate + Ammonia (R04125, EC 2.1.2.10). Catalysed by glycine cleavage system T protein (aminomethyltransferase): AXF15_07945.
(3) Dihydrolipoylprotein => Lipoylprotein. Dihydrolipoylprotein + NAD+ <=> Lipoylprotein + NADH + H+ (R03815, EC 1.8.1.4). Catalysed by dihydrolipoyl dehydrogenase: AXF15_04175.
(4) From the substrate of step 2: Glycine + Tetrahydrofolate => Ammonia + 5,10-Methylenetetrahydrofolate. Glycine + Tetrahydrofolate + NAD+ <=> 5,10-Methylenetetrahydrofolate + Ammonia + CO2 + NADH + H+ (R01221, EC 1.4.1.27). Catalysed by glycine cleavage system P protein (glycine dehydrogenase) subunit 1: AXF15_09550; glycine cleavage system P protein (glycine dehydrogenase) subunit 2: AXF15_09545; dihydrolipoyl dehydrogenase: AXF15_04175; glycine cleavage system T protein (aminomethyltransferase): AXF15_07945; glycine cleavage system H protein: AXF15_04170, AXF15_09555.

[Citrate cycle, first carbon oxidation, oxaloacetate => 2-oxoglutarate (module M00010, complete in this genome)]
(1) Oxaloacetate + Acetyl-CoA <=> Citrate. Citrate + CoA <=> Acetyl-CoA + H2O + Oxaloacetate (R00351, EC 2.3.3.1). Catalysed by citrate synthase: gltA (AXF15_09400).
(2) Citrate => Isocitrate. Citrate <=> cis-Aconitate + H2O (R01325, EC 4.2.1.3). Catalysed by aconitate hydratase: AXF15_05975. Then: Isocitrate <=> cis-Aconitate + H2O (R01900, EC 4.2.1.3). Catalysed by aconitate hydratase: AXF15_05975. Alternatively: Citrate <=> Isocitrate (R01324, EC 4.2.1.3). Catalysed by aconitate hydratase: AXF15_05975.
(3) Isocitrate => 2-Oxoglutarate. Isocitrate + NADP+ <=> Oxalosuccinate + NADPH + H+ (R01899, EC 1.1.1.42). Catalysed by isocitrate dehydrogenase: AXF15_08670. Then: Oxalosuccinate <=> 2-Oxoglutarate + CO2 (R00268, EC 1.1.1.42). Catalysed by isocitrate dehydrogenase: AXF15_08670. Alternatively: Isocitrate + NADP+ <=> 2-Oxoglutarate + CO2 + NADPH + H+ (R00267, EC 1.1.1.42). Catalysed by isocitrate dehydrogenase: AXF15_08670.

[Pyruvate oxidation, pyruvate => acetyl-CoA (module M00307, complete in this genome)]
(1) Pyruvate + Thiamin diphosphate => 2-(alpha-Hydroxyethyl)thiamine diphosphate. Reaction R00014. No gene is listed for this step.
(2) 2-(alpha-Hydroxyethyl)thiamine diphosphate + Enzyme N6-(lipoyl)lysine => [Dihydrolipoyllysine-residue acetyltransferase] S-acetyldihydrolipoyllysine + Thiamin diphosphate. Reaction R03270. No gene is listed for this step.
(3) [Dihydrolipoyllysine-residue acetyltransferase] S-acetyldihydrolipoyllysine => Acetyl-CoA + Enzyme N6-(dihydrolipoyl)lysine. Reaction R02569. No gene is listed for this step.
- Alternative to steps 1-3: Pyruvate => Acetyl-CoA. Pyruvate + CoA + NAD+ <=> Acetyl-CoA + CO2 + NADH + H+ (R00209, EC 1.2.1.104). Catalysed by dihydrolipoyl dehydrogenase: AXF15_04175. Alternatively: 2 Reduced ferredoxin + Acetyl-CoA + CO2 + 2 H+ <=> 2 Oxidized ferredoxin + Pyruvate + CoA (R01196, EC 1.2.7.1, 1.2.7.11). Catalysed by 2-oxoglutarate/2-oxoacid ferredoxin oxidoreductase subunit alpha: AXF15_04460; 2-oxoglutarate/2-oxoacid ferredoxin oxidoreductase subunit beta: AXF15_04465; pyruvate-ferredoxin/flavodoxin oxidoreductase: AXF15_11095. Alternatively: Pyruvate + CoA + Oxidized flavodoxin <=> Acetyl-CoA + CO2 + Reduced flavodoxin (R10866, EC 1.2.8.1). Catalysed by pyruvate-ferredoxin/flavodoxin oxidoreductase: AXF15_11095.
(4) Enzyme N6-(dihydrolipoyl)lysine => Enzyme N6-(lipoyl)lysine. Enzyme N6-(dihydrolipoyl)lysine + NAD+ <=> Enzyme N6-(lipoyl)lysine + NADH + H+ (R07618, EC 1.8.1.4). Catalysed by dihydrolipoyl dehydrogenase: AXF15_04175.

[Cysteine biosynthesis, serine => cysteine (module M00021, complete in this genome)]
(1) L-Serine => O-Acetyl-L-serine. L-Serine + Acetyl-CoA <=> O-Acetyl-L-serine + CoA (R00586, EC 2.3.1.30). Catalysed by serine O-acetyltransferase: AXF15_01830, AXF15_07630.
(2) O-Acetyl-L-serine + Hydrogen sulfide => L-Cysteine. O-Acetyl-L-serine + Hydrogen sulfide <=> L-Cysteine + Acetate (R00897, EC 2.5.1.47). Catalysed by cysteine synthase: AXF15_07625.

[Phosphate acetyltransferase-acetate kinase pathway, acetyl-CoA => acetate (module M00579, complete in this genome)]
(1) Acetyl-CoA <=> Acetyl phosphate. Acetyl-CoA + Orthophosphate <=> CoA + Acetyl phosphate (R00230, EC 2.3.1.8). Catalysed by phosphate acetyltransferase: AXF15_11075.
(2) Acetyl phosphate <=> Acetate. ATP + Acetate <=> ADP + Acetyl phosphate (R00315, EC 2.7.2.1). Catalysed by acetate kinase: AXF15_11070.

[Reductive pentose phosphate cycle (Calvin cycle) (module M00165, partly present)]
(1) CO2 + D-Ribulose 1,5-bisphosphate => 3-Phospho-D-glycerate. Reaction R00024. No gene is listed for this step.
(2) 3-Phospho-D-glycerate <=> 3-Phospho-D-glyceroyl phosphate. Reaction R01512 (pgk), as in step 7 of module M00001.
(3) 3-Phospho-D-glyceroyl phosphate <=> D-Glyceraldehyde 3-phosphate. Reaction R01061 (AXF15_03730, AXF15_05165), as in step 6 of module M00001.
(4) D-Glyceraldehyde 3-phosphate <=> Glycerone phosphate. Reaction R01015 (AXF15_07605), as in step 5 of module M00001.
(5) D-Glyceraldehyde 3-phosphate + Glycerone phosphate <=> D-Fructose 1,6-bisphosphate. Reaction R01068 (AXF15_05170, AXF15_03895, AXF15_05895), as in step 4 of module M00001.
(6) D-Fructose 1,6-bisphosphate => D-Fructose 6-phosphate. D-Fructose 1,6-bisphosphate + H2O <=> D-Fructose 6-phosphate + Orthophosphate (R00762, EC 3.1.3.11). Catalysed by fructose-1,6-bisphosphatase II: AXF15_09285; fructose-1,6-bisphosphatase I: AXF15_08875.
(7) D-Fructose 6-phosphate + D-Glyceraldehyde 3-phosphate <=> D-Erythrose 4-phosphate + D-Xylulose 5-phosphate. Reaction R01067 (AXF15_09290), as in step 8 of module M00004.
(8) D-Erythrose 4-phosphate + Glycerone phosphate => Sedoheptulose 1,7-bisphosphate. Sedoheptulose 1,7-bisphosphate <=> Glycerone phosphate + D-Erythrose 4-phosphate (R01829, EC 4.1.2.13). Catalysed by fructose-bisphosphate aldolase, class II: AXF15_05170; fructose-bisphosphate aldolase, class I: AXF15_03895.
(9) From the product of step 7: D-Erythrose 4-phosphate + D-Fructose 6-phosphate <=> Sedoheptulose 7-phosphate + D-Glyceraldehyde 3-phosphate. Reaction R08575 (AXF15_00195), as in step 7 of module M00004.
(10) From the product of step 8: Sedoheptulose 1,7-bisphosphate => Sedoheptulose 7-phosphate. Reaction R01845. No gene is listed for this step.
(11) Sedoheptulose 7-phosphate + D-Glyceraldehyde 3-phosphate <=> D-Ribose 5-phosphate + D-Xylulose 5-phosphate. Reaction R01641 (AXF15_09290), as in step 6 of module M00004.
(12) D-Ribose 5-phosphate <=> D-Ribulose 5-phosphate. Reaction R01056 (AXF15_09295), as in step 5 of module M00004.
(13) From the product of step 11: D-Xylulose 5-phosphate <=> D-Ribulose 5-phosphate. Reaction R01529 (AXF15_04770), as in step 4 of module M00004.
(14) D-Ribulose 5-phosphate => D-Ribulose 1,5-bisphosphate. Reaction R01523. No gene is listed for this step.

[Further reactions]
- Acetyl-CoA => Malonyl-CoA. ATP + Acetyl-CoA + HCO3- <=> ADP + Orthophosphate + Malonyl-CoA (R00742, EC 6.4.1.2). Catalysed by acetyl-CoA carboxylase carboxyl transferase subunit alpha: AXF15_05505.
- Fumarate <=> (S)-Malate. (S)-Malate <=> Fumarate + H2O (R01082, EC 4.2.1.2). Catalysed by fumarate hydratase subunit alpha: AXF15_04090; fumarate hydratase subunit beta: AXF15_04095.
- Pyruvate => Phosphoenolpyruvate. ATP + Pyruvate + H2O <=> AMP + Phosphoenolpyruvate + Orthophosphate (R00199, EC 2.7.9.2). Catalysed by pyruvate, water dikinase: AXF15_05770, AXF15_05775, AXF15_07580.
- Pyruvate => Oxaloacetate. ATP + Pyruvate + HCO3- <=> ADP + Orthophosphate + Oxaloacetate (R00344, EC 6.4.1.1). Catalysed by pyruvate carboxylase: AXF15_07575.
- Succinyl-CoA <=> 2-Oxoglutarate. 2 Reduced ferredoxin + Succinyl-CoA + CO2 + 2 H+ <=> 2 Oxidized ferredoxin + 2-Oxoglutarate + CoA (R01197, EC 1.2.7.11, 1.2.7.3). Catalysed by 2-oxoglutarate/2-oxoacid ferredoxin oxidoreductase subunit alpha: AXF15_04460; 2-oxoglutarate/2-oxoacid ferredoxin oxidoreductase subunit beta: AXF15_04465; 2-oxoglutarate ferredoxin oxidoreductase subunit delta: AXF15_04455; 2-oxoglutarate ferredoxin oxidoreductase subunit gamma: AXF15_04470.
- Glycine => L-Serine. 5,10-Methylenetetrahydrofolate + Glycine + H2O <=> Tetrahydrofolate + L-Serine (R00945, EC 2.1.2.1). Catalysed by glycine hydroxymethyltransferase: glyA (AXF15_06365).
- D-Glycerate => 2-Phospho-D-glycerate. D-Glycerate + ATP <=> 2-Phospho-D-glycerate + ADP (R08572, EC 2.7.1.165). Catalysed by glycerate 2-kinase: AXF15_07825.
- CO2 <=> Formylmethanofuran. Formylmethanofuran + 2 Oxidized ferredoxin + H2O <=> Methanofuran + 2 Reduced ferredoxin + CO2 + 2 H+ (R03015, EC 1.2.7.12). Catalysed by formylmethanofuran dehydrogenase subunit E: AXF15_11390.
- Coenzyme M 7-mercaptoheptanoylthreonine-phosphate heterodisulfide => Coenzyme B + Coenzyme M. Coenzyme B + Coenzyme M + 2 Oxidized ferredoxin <=> Coenzyme M 7-mercaptoheptanoylthreonine-phosphate heterodisulfide + 2 Reduced ferredoxin + 2 H+ (R11931, EC 1.8.7.3). Catalysed by heterodisulfide reductase subunit A2: AXF15_11200; heterodisulfide reductase subunit B2: AXF15_11205; heterodisulfide reductase subunit C2: AXF15_11210.
- Coenzyme M 7-mercaptoheptanoylthreonine-phosphate heterodisulfide => Coenzyme B + Coenzyme M. Coenzyme B + Coenzyme M + 2 Coenzyme F420 + 2 Reduced ferredoxin + 2 H+ <=> Coenzyme M 7-mercaptoheptanoylthreonine-phosphate heterodisulfide + 2 Reduced coenzyme F420 + 2 Oxidized ferredoxin (R11928, EC 1.8.98.4). Catalysed by heterodisulfide reductase subunit A2: AXF15_11200; heterodisulfide reductase subunit B2: AXF15_11205; heterodisulfide reductase subunit C2: AXF15_11210.
- Coenzyme M 7-mercaptoheptanoylthreonine-phosphate heterodisulfide => Coenzyme B + Coenzyme M. Coenzyme B + Coenzyme M + 2 Reduced ferredoxin + 2 H+ <=> Coenzyme M 7-mercaptoheptanoylthreonine-phosphate heterodisulfide + 2 Oxidized ferredoxin + 2 Hydrogen (R11943, EC 1.8.98.5). Catalysed by heterodisulfide reductase subunit A2: AXF15_11200; heterodisulfide reductase subunit B2: AXF15_11205; heterodisulfide reductase subunit C2: AXF15_11210; F420-non-reducing hydrogenase iron-sulfur subunit: AXF15_11195.
- Coenzyme M 7-mercaptoheptanoylthreonine-phosphate heterodisulfide => Coenzyme B + Coenzyme M. Coenzyme B + Coenzyme M + 2 Reduced ferredoxin + 2 CO2 + 2 H+ <=> Coenzyme M 7-mercaptoheptanoylthreonine-phosphate heterodisulfide + 2 Oxidized ferredoxin + 2 Formate (R11944, EC 1.8.98.6). Catalysed by formate dehydrogenase (coenzyme F420) beta subunit: AXF15_11190; heterodisulfide reductase subunit A2: AXF15_11200; heterodisulfide reductase subunit B2: AXF15_11205; heterodisulfide reductase subunit C2: AXF15_11210; F420-non-reducing hydrogenase iron-sulfur subunit: AXF15_11195; formate dehydrogenase (coenzyme F420) alpha subunit: AXF15_00785.
- Acetate => Acetyl-CoA. ATP + Acetate + CoA <=> AMP + Diphosphate + Acetyl-CoA (R00235, EC 6.2.1.1). Catalysed by acetyl-CoA synthetase: AXF15_03265, AXF15_09390, AXF15_09785.
- 10-Formyltetrahydrofolate => 5,10-Methenyltetrahydrofolate. 5,10-Methenyltetrahydrofolate + H2O <=> 10-Formyltetrahydrofolate + H+ (R01655, EC 3.5.4.9). Catalysed by methylenetetrahydrofolate dehydrogenase (NADP+) / methenyltetrahydrofolate cyclohydrolase: AXF15_03560, AXF15_04725.
- 5,10-Methenyltetrahydrofolate => 5,10-Methylenetetrahydrofolate. 5,10-Methylenetetrahydrofolate + NADP+ <=> 5,10-Methenyltetrahydrofolate + NADPH (R01220, EC 1.5.1.5). Catalysed by methylenetetrahydrofolate dehydrogenase (NADP+) / methenyltetrahydrofolate cyclohydrolase: AXF15_03560, AXF15_04725.
- 5,10-Methylenetetrahydrofolate => 5-Methyltetrahydrofolate. 5-Methyltetrahydrofolate + NAD+ <=> 5,10-Methylenetetrahydrofolate + NADH + H+ (R07168, EC 1.5.1.54). Catalysed by methylenetetrahydrofolate reductase (NADH): AXF15_11925.
- 3-Oxopropanoate => Acetyl-CoA. 3-Oxopropanoate + CoA + NAD+ <=> Acetyl-CoA + CO2 + NADH + H+ (R00705, EC 1.2.1.18, 1.2.1.27). Catalysed by malonate-semialdehyde dehydrogenase (acetylating) / methylmalonate-semialdehyde dehydrogenase: AXF15_02425, AXF15_03695.
- 3-Oxopropanoate => Acetyl-CoA. 3-Oxopropanoate + CoA + NADP+ <=> Acetyl-CoA + CO2 + NADPH + H+ (R00706, EC 1.2.1.18). Catalysed by malonate-semialdehyde dehydrogenase (acetylating) / methylmalonate-semialdehyde dehydrogenase: AXF15_02425, AXF15_03695.
- (S)-Malate <=> Pyruvate + CO2. (S)-Malate + NADP+ <=> Pyruvate + CO2 + NADPH + H+ (R00216, EC 1.1.1.40). Catalysed by malate dehydrogenase (oxaloacetate-decarboxylating)(NADP+): AXF15_04100.
- O-Phospho-L-serine => L-Serine. O-Phospho-L-serine + H2O <=> L-Serine + Orthophosphate (R00582, EC 3.1.3.3). Catalysed by phosphoserine phosphatase: AXF15_03045.
- D-Ribose 5-phosphate <=> 5-Phospho-alpha-D-ribose 1-diphosphate. ATP + D-Ribose 5-phosphate <=> AMP + 5-Phospho-alpha-D-ribose 1-diphosphate (R01049, EC 2.7.6.1). Catalysed by ribose-phosphate pyrophosphokinase: AXF15_08000.
- Crotonoyl-CoA => Butanoyl-CoA. Butanoyl-CoA + NADP+ <=> Crotonoyl-CoA + NADPH + H+ (R09738, EC 1.3.1.86). Catalysed by crotonyl-CoA reductase: AXF15_01755.
- 2-Oxoglutarate => Succinyl-CoA. 2-Oxoglutarate + CoA + NAD+ <=> Succinyl-CoA + CO2 + NADH + H+ (R08549, EC 1.2.1.105). Catalysed by dihydrolipoyl dehydrogenase: AXF15_04175.
- alpha-D-Glucose 6-phosphate <=> beta-D-Fructose 6-phosphate (R02740, EC 5.3.1.9). Catalysed by glucose-6-phosphate isomerase: pgi.
- Formylmethanofuran => Formate. Formylmethanofuran + H2O <=> Formate + Methanofuran (R08060, EC 1.2.7.12). Catalysed by formylmethanofuran dehydrogenase subunit E: AXF15_11390.
- Formate => CO2. Formate + NAD+ <=> H+ + CO2 + NADH (R00519, EC 1.17.1.9). Catalysed by formate dehydrogenase major subunit: AXF15_12525, AXF15_12530; formate dehydrogenase iron-sulfur subunit: AXF15_08110, AXF15_12520; formate dehydrogenase subunit gamma: AXF15_00775.
- Formate => CO2. Formate + Coenzyme F420 <=> CO2 + Reduced coenzyme F420 (R10797, EC 1.17.98.3). Catalysed by formate dehydrogenase (coenzyme F420) beta subunit: AXF15_11190; formate dehydrogenase (coenzyme F420) alpha subunit: AXF15_00785.

[Modules complete in this genome]
- Cysteine biosynthesis, serine => cysteine (M00021)
- Citrate cycle, first carbon oxidation, oxaloacetate => 2-oxoglutarate (M00010)
- Glycolysis, core module involving three-carbon compounds (M00002)
- Pentose phosphate pathway (Pentose phosphate cycle) (M00004)
- PRPP biosynthesis, ribose-5P => PRPP (M00005)
- Pentose phosphate pathway, oxidative phase, glucose-6P => ribulose-5P (M00006)
- Glycolysis (Embden-Meyerhof pathway), glucose => pyruvate (M00001)
- Pentose phosphate pathway, non-oxidative phase, fructose-6P => ribose-5P (M00007)
- Glycine cleavage system (M00621)
- Phosphate acetyltransferase-acetate kinase pathway, acetyl-CoA => acetate (M00579)
- Pyruvate oxidation, pyruvate => acetyl-CoA (M00307)
